Pathway: Biosynthesis of siderophore group nonribosomal peptides - Enterobacter sp. ODB01
KEGG pathway end01053
Organism: Enterobacter sp. ODB01 (Prokaryotes > Bacteria > Enterobacteria > Enterobacter)
The steps and any description are KEGG's general ones. This genome's genes are matched to them by orthology.
Class: Metabolism > Metabolism of terpenoids and polyketides

Reactions
  Chorismate <=> Isochorismate (R01717, EC 5.4.4.2). Catalysed by isochorismate synthase: A4308_09820; menaquinone-specific isochorismate synthase: A4308_20065.
  Isochorismate => (2S,3S)-2,3-Dihydro-2,3-dihydroxybenzoate. Isochorismate + H2O <=> (2S,3S)-2,3-Dihydro-2,3-dihydroxybenzoate + Pyruvate (R03037, EC 3.3.2.1). Catalysed by bifunctional isochorismate lyase / aryl carrier protein: A4308_09830.
  (2S,3S)-2,3-Dihydro-2,3-dihydroxybenzoate => 2,3-Dihydroxybenzoate. (2S,3S)-2,3-Dihydro-2,3-dihydroxybenzoate + NAD+ <=> 2,3-Dihydroxybenzoate + NADH + H+ (R01505, EC 1.3.1.28). Catalysed by 2,3-dihydro-2,3-dihydroxybenzoate dehydrogenase: A4308_09835.
  2,3-Dihydroxybenzoate => Enterochelin. 6 ATP + 3 2,3-Dihydroxybenzoate + 3 L-Serine <=> Enterochelin + 6 AMP + 6 Diphosphate (R07644, EC 6.3.2.14). Catalysed by bifunctional isochorismate lyase / aryl carrier protein: A4308_09830; enterobactin synthetase component D / holo-[acyl-carrier protein] synthase: A4308_09770; 2,3-dihydroxybenzoate---[aryl-carrier protein] ligase: entE (A4308_09825); L-serine---[L-seryl-carrier protein] ligase: entF (A4308_09790).

Other genes on the map
  A4308_09840: thioesterase [K24147]
